Nitrotoluene degradation in Helicobacter pylori 2018
Subsystem of Path2Models BMID000000142264, a genome-scale metabolic model of Helicobacter pylori 2018. It holds 1 reaction and 4 genes.
The model assigns no subsystems; reactions are grouped by the KEGG pathway of their KEGG reaction, so a group may be only a fragment of its pathway. Arrows are two-way because the pipeline did not curate directions.

reaction | equation | compartment | EC | gene rule | PMID
MNXR17778_i: R08034 | 2,4-Diamino-6-nitrotoluene <-> 2,4-Diamino-6-hydroxylaminotoluene | intracellular | 1.12.7.2, 1.12.99.6, 1.2.7.1, 1.2.7.4, 1.2.99.2, 2.1.1.245 | hp2018_1064 or hp2018_1065 or hp2018_1066 or hp2018_1067 | -

Genes: hp2018_1064, hp2018_1065, hp2018_1066, hp2018_1067